blankName (saracardoso/Metabolic_Models): Fatty acid biosynthesis
Organism: Homo sapiens
62 reactions and 22 genes.

1. MAR00709, EC 3.1.2.2, 3.1.2.22
   H2O + palmitoyl-CoA → CoA + H+ + palmitate  (peroxisome)
   Genes: ACOT7 or ACOT2 or PPT1 or BAAT or ACOT4 or ACOT1 or ACOT6 or PPT2 or EGFL8
   Evidence: PMID 10092594, 6151837 Closed in the default model.

2. MAR02172, EC 3.1.2.14, 3.1.2.21
   dodecanoyl-[ACP] + H2O → [ACP] + H+ + lauric acid  (cytosol)
   Genes: OLAH or FASN Closed in the default model.

3. MAR02150, EC 2.3.1.85
   [ACP] + acetyl-CoA → acetyl-[ACP] + CoA  (cytosol)
   Genes: FASN
   Evidence: PMID 11750882, 4452359, 6137188, 7567999, 7834997, 8962082

4. MAR02151, EC 2.3.1.85, 2.3.1.39
   [ACP] + malonyl-CoA → CoA + malonyl-[ACP]  (cytosol)
   Genes: MCAT or FASN
   Evidence: PMID 11750882, 12882974, 4452359, 6137188, 7567999, 7834997, 8962082

5. 3-Oxoacyl-Acp Synthase, Mitochondrial Polyunsaturated Fatty Acid Biosynthesis, EC 2.3.1.85
   H+ + hexadecanoyl-[ACP] + malonyl-[ACP] → [ACP] + CO2 + 3-Oxostearoyl-ACP  (cytosol)
   Genes: OXSM
   Evidence: PMID 11750882, 4452359, 6137188, 7567999, 7834997, 8962082

6. Fatty Acid Synthase Polyunsaturated Fatty Acid Biosynthesis, EC 2.3.1.85
   H+ + NADPH + 3-Oxostearoyl-ACP → NADP+ + 3-Hydroxystearoyl-ACP  (cytosol)
   Genes: FASN
   Evidence: PMID 11750882, 4452359, 6137188, 7567999, 7834997, 8962082

7. Fatty Acid Synthase Polyunsaturated Fatty Acid Biosynthesis, EC 2.3.1.85
   3-Hydroxystearoyl-ACP → H2O + (2E)-Octadecenoyl-ACP  (cytosol)
   Genes: FASN
   Evidence: PMID 7567999

8. Fatty Acid Synthase Polyunsaturated Fatty Acid Biosynthesis, EC 2.3.1.85
   H+ + NADPH + (2E)-Octadecenoyl-ACP → NADP+ + Stearoyl-ACP  (cytosol)
   Genes: FASN
   Evidence: PMID 7567999

9. Oleoyl-Acp Hydrolase, EC 2.3.1.85
   H2O + Stearoyl-ACP → [ACP] + H+ + stearate  (cytosol)
   Genes: OLAH
   Evidence: PMID 7567999

10. MAR02177, EC 3.1.2.14, 2.3.1.85
   H2O + tetradecanoyl-[ACP] → [ACP] + H+ + myristic acid  (cytosol)
   Genes: OLAH or FASN Closed in the default model.

11. MAR02182, EC 3.1.2.14, 2.3.1.85
   H2O + hexadecanoyl-[ACP] → [ACP] + H+ + palmitate  (cytosol)
   Genes: OLAH or FASN
   Evidence: PMID 7567999 Closed in the default model.

12. Fas180, EC 2.7.1.91
   3 H+ + malonyl-CoA + 2 NADPH + palmitate → CO2 + CoA + H2O + 2 NADP+ + stearate  (cytosol)
   Evidence: PMID 22041191 Closed in the default model.

13. MAR02248, EC 3.1.2.14, 2.3.1.85
   H2O + tridecanoyl-[ACP] → [ACP] + H+ + tridecylic acid  (cytosol)
   Genes: OLAH or FASN Closed in the default model.

14. MAR02253, EC 3.1.2.14, 2.3.1.85
   H2O + pentadecanoyl-[ACP] → [ACP] + H+ + pentadecylic acid  (cytosol)
   Genes: OLAH or FASN Closed in the default model.

15. MAR02258, EC 3.1.2.14, 2.3.1.85
   H2O + heptadecanoyl-[ACP] → [ACP] + H+ + margaric acid  (cytosol)
   Genes: OLAH or FASN Closed in the default model.

16. Fatty Acyl Coenzyme A Desaturase (N-C18:2CoA -> N-C18:3CoA), EC 1.14.19.1
   H+ + linolenoyl-CoA + NADH + O2 → (6Z,9Z,12Z,15Z)-octadecatetraenoyl-CoA + 2 H2O + NAD+  (cytosol)
   Genes: FADS2 Closed in the default model.

17. Fatty-Acyl Coenzyme A Elongation (N-C20:4CoA), EC 2.3.1.86
   (6Z,9Z,12Z,15Z)-octadecatetraenoyl-CoA + 5 H+ + malonyl-CoA + 4 NADPH + O2 → (8Z,11Z,14Z,17Z)-eicosatetraenoyl-CoA + CO2 + CoA + 3 H2O + 4 NADP+  (cytosol)
   Genes: ELOVL5 or ELOVL4 or ELOVL6 or ELOVL2
   Evidence: PMID 11138005, 15189125 Closed in the default model.

18. Fatty Acyl Coenzyme A Desaturase (N-C20:4CoA -> N-C20:5CoA), EC 1.14.19.1
   (8Z,11Z,14Z,17Z)-eicosatetraenoyl-CoA + H+ + NADH + O2 → (5Z,8Z,11Z,14Z,17Z)-eicosapentaenoyl-CoA + 2 H2O + NAD+  (cytosol)
   Genes: FADS1 Closed in the default model.

19. Fatty-Acyl Coenzyme A Elongation (N-C20:5CoA), EC 2.3.1.86
   (5Z,8Z,11Z,14Z,17Z)-eicosapentaenoyl-CoA + 5 H+ + malonyl-CoA + 4 NADPH + O2 → (7Z,10Z,13Z,16Z,19Z)-docosapentaenoyl-CoA + CO2 + CoA + 3 H2O + 4 NADP+  (cytosol)
   Genes: ELOVL5 or ELOVL4 or ELOVL6 or ELOVL2
   Evidence: PMID 11138005, 15189125 Closed in the default model.

20. Fatty Acyl Coenzyme A Desaturase (N-C18:2CoA -> N-C18:3CoA), EC 1.14.99.25
   H+ + linoleoyl-CoA + NADH + O2 → gamma-linolenoyl-CoA + 2 H2O + NAD+  (cytosol)
   Genes: FADS2 or FADS1 Closed in the default model.

21. Fatty-Acyl Coenzyme A Elongation (N-C18:3CoA), EC 2.3.1.86
   gamma-linolenoyl-CoA + 5 H+ + malonyl-CoA + 4 NADPH + O2 → CO2 + CoA + dihomo-gamma-linolenoyl-CoA + 3 H2O + 4 NADP+  (cytosol)
   Genes: ELOVL5 or ELOVL4 or ELOVL6 or ELOVL2
   Evidence: PMID 11138005, 15189125 Closed in the default model.

22. Fatty Acyl Coenzyme A Desaturase (N-C20:3CoA -> N-C20:4CoA), EC 1.14.19.1
   dihomo-gamma-linolenoyl-CoA + H+ + NADH + O2 → arachidonyl-CoA + 2 H2O + NAD+  (cytosol)
   Genes: FADS1 Closed in the default model.

23. Fatty-Acyl Coenzyme A Elongation (N-C20:4CoA), EC 2.3.1.86
   arachidonyl-CoA + 5 H+ + malonyl-CoA + 4 NADPH + O2 → (7Z,10Z,13Z,16Z)-docosatetraenoyl-CoA + CO2 + CoA + 3 H2O + 4 NADP+  (cytosol)
   Genes: ELOVL5 or ELOVL4 or ELOVL6 or ELOVL2
   Evidence: PMID 11138005, 15189125 Closed in the default model.

24. Fatty Acyl Coenzyme A Desaturase (N-C22:4CoA -> N-C22:5CoA), EC 1.14.19.1
   H+ + NADH + O2 + (7Z,10Z,13Z,16Z)-docosatetraenoyl-CoA → (4Z,7Z,10Z,13Z,16Z)-docosapentaenoyl-CoA + 2 H2O + NAD+  (peroxisome)

25. Fatty Acyl Coenzyme A Desaturase (N-C22:5CoA -> N-C22:6CoA), EC 1.14.19.1
   H+ + NADH + O2 + (7Z,10Z,13Z,16Z,19Z)-docosapentaenoyl-CoA → (4Z,7Z,10Z,13Z,16Z,19Z)-docosahexaenoyl-CoA + 2 H2O + NAD+  (peroxisome)

26. Fatty Acyl Coenzyme A Synthase (N-C8:0CoA), Lumped Reaction, EC 2.3.1.86
   acetyl-CoA + 9 H+ + 3 malonyl-CoA + 6 NADPH → 3 CO2 + 3 CoA + 3 H2O + 6 NADP+ + octanoyl-CoA  (cytosol)
   Genes: FASN
   Evidence: PMID 11756679, 15507492, 2669958 Closed in the default model.

27. Fatty Acyl Coenzyme A Synthase (N-C10:0CoA), EC 2.3.1.86
   3 H+ + malonyl-CoA + 2 NADPH + octanoyl-CoA → CO2 + CoA + decanoyl-CoA + H2O + 2 NADP+  (cytosol)
   Evidence: PMID 11756679, 15507492, 2669958 Closed in the default model.

28. Fatty-Acyl Coenzyme A Synthase (N-C12:0CoA), EC 2.3.1.86
   decanoyl-CoA + 3 H+ + malonyl-CoA + 2 NADPH → CO2 + CoA + H2O + lauroyl-CoA + 2 NADP+  (cytosol)
   Evidence: PMID 11756679, 15507492 Closed in the default model.

29. Fatty-Acyl Coenzyme A Synthase (N-C14:0CoA), EC 2.3.1.86
   3 H+ + lauroyl-CoA + malonyl-CoA + 2 NADPH → CO2 + CoA + H2O + myristoyl-CoA + 2 NADP+  (cytosol)
   Evidence: PMID 11756679, 15507492, 2669958

30. Fatty-Acyl Coenzyme A Synthase (N-C16:0CoA), EC 2.3.1.86
   3 H+ + malonyl-CoA + myristoyl-CoA + 2 NADPH → CO2 + CoA + H2O + 2 NADP+ + palmitoyl-CoA  (cytosol)
   Evidence: PMID 11756679, 15507492, 2669958 Closed in the default model.

31. Palmitoyl Coenzyme A Desaturase (N-C16:0CoA -> N-C16:1CoA), EC 1.14.19.1
   H+ + NADH + O2 + palmitoyl-CoA → 2 H2O + NAD+ + palmitoleoyl-CoA  (cytosol)
   Genes: SCD
   Evidence: PMID 14967823

32. RE3241C, EC 2.3.1.16
   H+ + malonyl-CoA + palmitoleoyl-CoA → CO2 + CoA + 3-Oxo-Cis-9-Octadecenoyl Coenzyme A  (cytosol)
   Genes: ELOVL5 or ELOVL4 or ELOVL6 or ELOVL2
   Evidence: PMID 10970790 Closed in the default model.

33. RE3242C, EC 2.3.1.16
   H+ + NADPH + 3-Oxo-Cis-9-Octadecenoyl Coenzyme A → NADP+ + 3(S)-Hydroxy-Cis-9-Octadecenoyl Coenzyme A  (cytosol)
   Evidence: PMID 10970790 Closed in the default model.

34. RE3243C, EC 4.2.1.17
   3(S)-Hydroxy-Cis-9-Octadecenoyl Coenzyme A → H2O + Trans,Cis-2,9-Octadecadienoyl Coenzyme A  (cytosol)
   Evidence: PMID 10970790, 11567032, 2114179 Closed in the default model.

35. RE3244C, EC 5.1.99.4
   H+ + NADPH + Trans,Cis-2,9-Octadecadienoyl Coenzyme A → NADP+ + oleoyl-CoA  (cytosol)
   Evidence: PMID 10970790 Closed in the default model.

36. Fatty Acyl Coenzyme A Desaturase (N-C18:1CoA -> N-C18:2CoA), EC 1.14.99.25
   H+ + NADH + O2 + oleoyl-CoA → (6Z,9Z)-octadecadienoyl-CoA + 2 H2O + NAD+  (cytosol)
   Genes: FADS2 Closed in the default model.

37. Fatty-Acyl Coenzyme A Synthase (N-C18:0CoA), EC 2.3.1.86
   3 H+ + malonyl-CoA + 2 NADPH + palmitoyl-CoA → CO2 + CoA + H2O + 2 NADP+ + stearoyl-CoA  (cytosol)
   Evidence: PMID 11756679, 15507492, 2669958 Closed in the default model.

38. Stearoyl Coenzyme A Desaturase (N-C18:0CoA -> N-C18:1CoA), EC 1.14.19.1
   H+ + NADH + O2 + stearoyl-CoA → 2 H2O + NAD+ + oleoyl-CoA  (cytosol)
   Genes: SCD
   Evidence: PMID 14967823

39. Stearoyl Coenzyme A Desaturase (N-C18:0CoA -> N-C18:1CoA), EC 1.14.19.1
   H+ + NADH + O2 + stearoyl-CoA → 2 H2O + NAD+ + 11-Octadecenoyl Coenzyme A  (cytosol)
   Genes: SCD
   Evidence: PMID 14967823

40. Fatty Acyl Coenzyme A Desaturase (N-C18:1CoA -> N-C18:2CoA), EC 1.14.19.1
   H+ + NADH + O2 + 11-Octadecenoyl Coenzyme A → (6Z,9Z)-octadecadienoyl-CoA + 2 H2O + NAD+  (cytosol)
   Genes: FADS2 Closed in the default model.

41. Stearoyl Coenzyme A Desaturase (N-C18:0CoA -> N-C18:1CoA), EC 1.14.19.1
   H+ + NADH + O2 + stearoyl-CoA → (2E)-octadecenoyl-CoA + 2 H2O + NAD+  (cytosol)
   Genes: SCD
   Evidence: PMID 14967823

42. Fatty Acyl Coenzyme A Desaturase (N-C18:1CoA -> N-C18:2CoA), EC 1.14.99.25
   (2E)-octadecenoyl-CoA + H+ + NADH + O2 → (6Z,9Z)-octadecadienoyl-CoA + 2 H2O + NAD+  (cytosol)
   Genes: FADS2 Closed in the default model.

43. Desaturation of Myristic Acid to 9-Tetradecenoic Acid, EC 1.14.19.1
   H+ + myristoyl-CoA + NADH + O2 → 2 H2O + NAD+ + Tetradecenoyl Coenzyme A (N-C14:1)  (cytosol)
   Genes: FADS2 Closed in the default model.

44. B-Ketoacyl Synthetase (Palmitate, N-C16:0), EC 2.3.1.85
   acetyl-CoA + 20 H+ + 7 malonyl-CoA + 14 NADPH → 7 CO2 + 8 CoA + 6 H2O + 14 NADP+ + palmitate  (cytosol)
   Evidence: PMID 11756679, 15507492, 2669958 Closed in the default model.

45. (3R)-3-Hydroxytetradecanoyl-[Acyl-Carrier-Protein]:NADP+ Oxidoreductase Fatty Acid Biosynthesis, EC 2.3.1.85
   HMA + NADP+ → 3-oxotetradecanoyl-[ACP] + H+ + NADPH  (cytosol)
   Genes: FASN
   Evidence: PMID 11750882, 4452359, 6137188, 7567999, 7834997, 8962082 Closed in the default model.

46. RE0569E
   H+ + malonyl-CoA + eicosanoyl-CoA → CO2 + CoA + 3-oxodocosanoyl-CoA  (extracellular)
   Genes: LOXL2
   Evidence: PMID 10479480 Closed in the default model.

47. RE3241R, EC 2.3.1.16
   H+ + malonyl-CoA + palmitoleoyl-CoA → CO2 + CoA + 3-Oxo-Cis-9-Octadecenoyl Coenzyme A  (endoplasmic reticulum)
   Genes: ELOVL5 or ELOVL1 or ELOVL6 or ELOVL2
   Evidence: PMID 10970790 Closed in the default model.

48. RE3242R, EC 4.2.1.17
   H+ + NADPH + 3-Oxo-Cis-9-Octadecenoyl Coenzyme A → NADP+ + 3(S)-Hydroxy-Cis-9-Octadecenoyl Coenzyme A  (endoplasmic reticulum)
   Genes: ELOVL1
   Evidence: PMID 10970790 Closed in the default model.

49. RE3243R, EC 4.2.1.17
   3(S)-Hydroxy-Cis-9-Octadecenoyl Coenzyme A → H2O + Trans,Cis-2,9-Octadecadienoyl Coenzyme A  (endoplasmic reticulum)
   Genes: ELOVL1
   Evidence: PMID 10970790, 11567032, 2114179 Closed in the default model.

50. RE3244R
   H+ + NADPH + Trans,Cis-2,9-Octadecadienoyl Coenzyme A → NADP+ + oleoyl-CoA  (endoplasmic reticulum)
   Genes: ELOVL1
   Evidence: PMID 10970790 Closed in the default model.

51. RE3224R
   H+ + malonyl-CoA + oleoyl-CoA → CO2 + CoA + 3-oxo-11-cis-eicosenoyl-CoA  (endoplasmic reticulum)
   Genes: ELOVL5 or ELOVL1 or ELOVL6 or ELOVL2
   Evidence: PMID 10970790 Closed in the default model.

52. RE3227R
   H+ + NADPH + 3-oxo-11-cis-eicosenoyl-CoA → NADP+ + 3(S)-hydroxy-11-cis-eicosenoyl-CoA  (endoplasmic reticulum)
   Genes: ELOVL1
   Evidence: PMID 10970790 Closed in the default model.

53. RE3228R
   3(S)-hydroxy-11-cis-eicosenoyl-CoA → H2O + trans,cis-2,11-eicosadienoyl-CoA  (endoplasmic reticulum)
   Genes: ELOVL1
   Evidence: PMID 10970790 Closed in the default model.

54. RE3229R
   H+ + NADPH + trans,cis-2,11-eicosadienoyl-CoA → (11Z)-eicosenoyl-CoA + NADP+  (endoplasmic reticulum)
   Genes: ELOVL1
   Evidence: PMID 10970790 Closed in the default model.

55. RE3225R
   (11Z)-eicosenoyl-CoA + H+ + malonyl-CoA → CO2 + CoA + 3-oxo-13cis-docosenoyl-CoA  (endoplasmic reticulum)
   Genes: ELOVL5 or ELOVL1 or ELOVL6 or ELOVL2
   Evidence: PMID 10970790 Closed in the default model.

56. RE3230R
   H+ + NADPH + 3-oxo-13cis-docosenoyl-CoA → NADP+ + 3(S)-hydroxy-13-cis-docosenoyl-CoA  (endoplasmic reticulum)
   Genes: ELOVL1
   Evidence: PMID 10970790 Closed in the default model.

57. RE3231R
   3(S)-hydroxy-13-cis-docosenoyl-CoA → H2O + trans,cis-2,13-docosadienoyl-CoA  (endoplasmic reticulum)
   Genes: ELOVL1
   Evidence: PMID 10970790 Closed in the default model.

58. RE3232R
   H+ + NADPH + trans,cis-2,13-docosadienoyl-CoA → (13Z)-docosenoyl-CoA + NADP+  (endoplasmic reticulum)
   Genes: ELOVL1
   Evidence: PMID 10970790 Closed in the default model.

59. RE3226R
   (13Z)-docosenoyl-CoA + H+ + malonyl-CoA → CO2 + CoA + 3-oxo-cis-15-tetracosaenoyl-CoA  (endoplasmic reticulum)
   Genes: ELOVL5 or ELOVL1 or ELOVL6 or ELOVL2
   Evidence: PMID 10970790 Closed in the default model.

60. RE3234R, EC 1.1.1.35
   H+ + NADPH + 3-oxo-cis-15-tetracosaenoyl-CoA → NADP+ + 3(S)-hydroxy-cis-15-tetracosaenoyl-CoA  (endoplasmic reticulum)
   Genes: ELOVL1
   Evidence: PMID 10970790 Closed in the default model.

61. RE3235R, EC 1.1.1.35
   3(S)-hydroxy-cis-15-tetracosaenoyl-CoA → H2O + trans,cis-2,15-tetracosadienoyl-CoA  (endoplasmic reticulum)
   Genes: ELOVL1
   Evidence: PMID 10970790 Closed in the default model.

62. RE3236R
   H+ + NADPH + trans,cis-2,15-tetracosadienoyl-CoA → (15Z)-tetracosenoyl-CoA + NADP+  (endoplasmic reticulum)
   Genes: ELOVL1
   Evidence: PMID 10970790 Closed in the default model.